# O-Antigen nucleotide sugar biosynthesis - Rhodococcus sp. M8-35
KEGG pathway rhmz00541
Organism: Rhodococcus sp. M8-35 (Prokaryotes > Bacteria > Actinomycetota > Rhodococcus)
Projected from a reference pathway through KEGG orthologs, so not all of it need apply to this organism.
Only part of this genome's gene assignments is listed here.
Class: Metabolism > Glycan biosynthesis and metabolism

[Reactions]
dTDP-glucose => dTDP-4-oxo-6-deoxy-D-glucose. dTDP-glucose <=> dTDP-4-oxo-6-deoxy-D-glucose + H2O (R06513, EC 4.2.1.46). Catalysed by dTDP-glucose 4,6-dehydratase: rfbB (QWU03_19580).
N-Acetyl-alpha-D-glucosamine 1-phosphate => UDP-N-acetyl-alpha-D-glucosamine. UTP + N-Acetyl-alpha-D-glucosamine 1-phosphate <=> Diphosphate + UDP-N-acetyl-alpha-D-glucosamine (R00416, EC 2.7.7.23). Catalysed by bifunctional UDP-N-acetylglucosamine pyrophosphorylase / glucosamine-1-phosphate N-acetyltransferase: glmU (QWU03_25585).
